One subsystem of Ruminococcus sp. 5_1_39BFAA (cgj-tang/MAMBO_MCMC_run), a genome-scale metabolic model of Ruminococcus sp. 5: 12 reactions and 13 genes.
The model file names no subsystems; reactions are grouped by the subsystem or pathway that their identifiers have in BiGG, VMH, KEGG or MetaCyc, so a group may be only a fragment of its pathway.

1. histidinol-phosphatase, EC 3.1.3.15
   H2O + L-Histidinol phosphate => L-Histidinol + phosphate  (cytosol)
   Genes: 457412.4.peg.644

2. histidinol dehydrogenase, EC 1.1.1.23
   H2O + L-Histidinol + 2 NAD+ => 3 H+ + L-histidine + 2 NADH  (cytosol)
   Genes: 457412.4.peg.212

3. L-histidinol:NAD+ oxidoreductase
   L-Histidinol + NAD+ <=> H+ + L-Histidinal + NADH  (cytosol)
   Genes: 0000000.0.peg.212

4. L-histidinal:NAD+ oxidoreductase
   H2O + L-Histidinal + NAD+ => 2 H+ + L-histidine + NADH  (cytosol)
   Genes: 0000000.0.peg.212

5. Imidazole acetaldeyde dehydrogenase, EC 1.2.1.3
   H2O + imidazole-4-acetaldehyde + NAD+ => 2 H+ + imidazol-4-ylacetate + NADH  (cytosol)
   Genes: 0000000.0.peg.128

6. phosphoribosylpyrophosphate synthetase, EC 2.7.6.1
   ATP + alpha-D-Ribose 5-phosphate <=> AMP + H+ + 5-Phospho-alpha-D-ribose 1-diphosphate  (cytosol)
   Genes: 0000000.0.peg.2602 or 0000000.0.peg.507

7. ATP phosphoribosyltransferase, EC 2.4.2.17
   ATP + 5-Phospho-alpha-D-ribose 1-diphosphate => Diphosphate + 1-(5-Phosphoribosyl)-ATP  (cytosol)
   Genes: 457412.4.peg.210 and 457412.4.peg.211

8. phosphoribosyl-ATP pyrophosphatase, EC 3.6.1.31
   H2O + 1-(5-Phosphoribosyl)-ATP => H+ + Diphosphate + 1-(5-Phosphoribosyl)-AMP  (cytosol)
   Genes: 0000000.0.peg.214

9. phosphoribosyl-AMP cyclohydrolase, EC 3.5.4.19
   H2O + 1-(5-Phosphoribosyl)-AMP => 1-(5-Phosphoribosyl)-5-[(5-phosphoribosylamino)methylideneamino]imidazole-4-carboxamide  (cytosol)
   Genes: 0000000.0.peg.214

10. 1-(5-phosphoribosyl)-5-[(5-phosphoribosylamino)methylideneamino)imidazole-4-carboxamide isomerase, EC 5.3.1.16
   1-(5-Phosphoribosyl)-5-[(5-phosphoribosylamino)methylideneamino]imidazole-4-carboxamide <=> 5-[(5-phospho-1-deoxyribulos-1-ylamino)methylideneamino]-1-(5-phosphoribosyl)imidazole-4-carboxamide  (cytosol)
   Genes: 0000000.0.peg.2173

11. Imidazole-glycerol-3-phosphate synthase, EC 2.4.2.-
   L-glutamine + 5-[(5-phospho-1-deoxyribulos-1-ylamino)methylideneamino]-1-(5-phosphoribosyl)imidazole-4-carboxamide => 5-Amino-1-(5-Phospho-D-ribosyl)imidazole-4-carboxamide + D-erythro-1-(Imidazol-4-yl)glycerol 3-phosphate + L-glutamate(1-) + H+  (cytosol)
   Genes: 457412.4.peg.1650 or 457412.4.peg.262

12. imidazoleglycerol-phosphate dehydratase, EC 4.2.1.19
   D-erythro-1-(Imidazol-4-yl)glycerol 3-phosphate => H2O + 3-(Imidazol-4-yl)-2-oxopropyl phosphate  (cytosol)
   Genes: 457412.4.peg.213

Genes: 457412.4.peg.210, 457412.4.peg.211, 457412.4.peg.212, 0000000.0.peg.212, 457412.4.peg.644, 457412.4.peg.1650, 457412.4.peg.262, 457412.4.peg.213, 0000000.0.peg.128, 0000000.0.peg.214, 0000000.0.peg.2173, 0000000.0.peg.2602, 0000000.0.peg.507

Subsystem: Histidine metabolism